Tyrosine, Tryptophan, and Phenylalanine Metabolism in an organism or community that the file does not name
Subsystem of CL_bin_8_pep (JianfengLiu1/Biohydrogen_GEMs_iMeta), a genome-scale metabolic model of an organism or community that the file does not name. It holds 16 reactions and 5 genes.
The model file names no subsystems; reactions are grouped by the subsystem or pathway that their identifiers have in BiGG, VMH, KEGG or MetaCyc, so a group may be only a fragment of its pathway.

- Anthranilate + 5-Phospho-alpha-D-ribose 1-diphosphate => N-(5-Phospho-D-ribosyl)anthranilate + Diphosphate in the cytosol. Anthranilate phosphoribosyltransferase (EC 2.4.2.18), no gene assigned.
- N-(5-Phospho-D-ribosyl)anthranilate => 1-(2-Carboxyphenylamino)-1-deoxy-D-ribulose 5-phosphate in the cytosol. Phosphoribosylanthranilate isomerase (irreversible) (EC 5.3.1.24), no gene assigned.
- 1-(2-Carboxyphenylamino)-1-deoxy-D-ribulose 5-phosphate + H+ => C'-(3-Indolyl)-glycerol 3-phosphate + CO2 + H2O in the cytosol. Indole-3-glycerol-phosphate synthase (EC 4.1.1.48), no gene assigned.
- C'-(3-Indolyl)-glycerol 3-phosphate + L-Serine => Glyceraldehyde 3-phosphate + H2O + L-Tryptophan in the cytosol. Tryptophan synthase (indoleglycerol phosphate) (EC 4.2.1.20), no gene assigned.
- Shikimate 5-phosphate + Phosphoenolpyruvate <=> 5-O-(1-Carboxyvinyl)-3-phosphoshikimate + Phosphate in the cytosol. 3-phosphoshikimate 1-carboxyvinyltransferase (EC 2.5.1.19), no gene assigned.
- 5-O-(1-Carboxyvinyl)-3-phosphoshikimate => Chorismate + Phosphate in the cytosol. Chorismate synthase (EC 4.2.3.5), no gene assigned.
- Chorismate => Prephenate in the cytosol. Chorismate mutase (EC 5.4.99.5), no gene assigned.
- H+ + Prephenate => CO2 + H2O + Phenylpyruvate in the cytosol. Prephenate dehydratase (EC 4.2.1.51, 4.2.1.91), no gene assigned.
- 2-Oxoglutarate + L-Phenylalanine <=> L-Glutamate + Phenylpyruvate in the cytosol. Phenylalanine transaminase (EC 2.6.1.1, 2.6.1.5, 2.6.1.57, 2.6.1.9), encoded by CL_bin_8_GM000052 or CL_bin_8_GM000252 or CL_bin_8_GM000394 or CL_bin_8_GM001242 or CL_bin_8_GM001606.
- 2-Oxoglutarate + L-Tyrosine <=> 3-(4-Hydroxyphenyl)pyruvate + L-Glutamate in the cytosol. Tyrosine transaminase (EC 2.6.1.1, 2.6.1.5, 2.6.1.57, 2.6.1.9), encoded by CL_bin_8_GM000052 or CL_bin_8_GM000252 or CL_bin_8_GM000394 or CL_bin_8_GM001242 or CL_bin_8_GM001606.
- 3-(4-Hydroxyphenyl)pyruvate + L-Glutamate => 2-Oxoglutarate + L-Tyrosine in the cytosol. Tyrosine transaminase  irreversible (EC 2.6.1.1, 2.6.1.5, 2.6.1.57, 2.6.1.9), encoded by CL_bin_8_GM000394.
- NAD+ + Prephenate => 3-(4-Hydroxyphenyl)pyruvate + CO2 + NADH in the cytosol. Prephenate dehydrogenase (EC 1.3.1.12), no gene assigned.
- D-Erythrose 4-phosphate + H2O + Phosphoenolpyruvate => 2-Dehydro-3-deoxy-D-arabino-heptonate 7-phosphate + Phosphate in the cytosol. 3-deoxy-D-arabino-heptulosonate 7-phosphate synthetase (EC 2.5.1.54), no gene assigned.
- 2-Dehydro-3-deoxy-D-arabino-heptonate 7-phosphate => 3-Dehydroquinate + Phosphate in the cytosol. 3-dehydroquinate synthase (EC 4.2.3.4), no gene assigned.
- 3-Dehydroquinate => 3-Dehydroshikimate + H2O in the cytosol. 3-dehydroquinate dehydratase, irreversible (EC 4.2.1.10), no gene assigned.
- 3-Dehydroshikimate + H+ + NADPH <=> Shikimate + NADP+ in the cytosol. Shikimate dehydrogenase (EC 1.1.1.25, 1.1.1.282), no gene assigned.